Cardiolipin Biosynthesis CL(a-13:0/a-15:0/16:0/19:0) (SMP0359428)

Organism: Homo sapiens
Category: Metabolite Pathway / Metabolic

Reactions among these elements
1. Dihydroxyacetone phosphate + NADH => Glycerol 3-phosphate + NAD; catalysed by Glycerol-3-phosphate dehydrogenase [NAD(+)], cytoplasmic (GPD1)
2. Anteisotridecanoyl-CoA + Glycerol 3-phosphate => Coenzyme A + LysoPA(a-13:0/0:0); catalysed by Glycerol-3-phosphate acyltransferase (GPAM)
3. LysoPA(a-13:0/0:0) + Anteisopentadecanoyl-CoA => PA(a-13:0/a-15:0) + Coenzyme A; catalysed by 1-Acyl-sn-glycerol-3-phosphate acyltransferase epsilon (AGPAT5)
4. Cytidine triphosphate + PA(a-13:0/a-15:0) => Pyrophosphate + CDP-DG(a-13:0/a-15:0); catalysed by Phosphatidate cytidylyltransferase 2 (CDS2)
5. CDP-DG(a-13:0/a-15:0) + Glycerol 3-phosphate => PGP(a-13:0/a-15:0) + Cytidine monophosphate; catalysed by CDP-diacylglycerol--glycerol-3-phosphate 3-phosphatidyltransferase, mitochondrial (PGS1)

Proteins
Glycerol-3-phosphate dehydrogenase [NAD(+)], cytoplasmic (GPD1, P21695); 1-Acyl-sn-glycerol-3-phosphate acyltransferase epsilon (AGPAT5, Q9NUQ2); Phosphatidate cytidylyltransferase 2 (CDS2, O95674); CDP-diacylglycerol--glycerol-3-phosphate 3-phosphatidyltransferase, mitochondrial (PGS1, Q32NB8); Phosphatidylglycerophosphatase and protein-tyrosine phosphatase 1 (PTPMT1, Q8WUK0); Cardiolipin synthase (CRLS1, Q9UJA2); Glycerol-3-phosphate acyltransferase

Genes in the diagram
GPAM

Metabolites
Anteisopentadecanoyl-CoA; Anteisotridecanoyl-CoA; CDP-DG(a-13:0/a-15:0); Coenzyme A; Cytidine monophosphate; Cytidine triphosphate; Dihydroxyacetone phosphate; Glycerol 3-phosphate; Hydrogen Ion; LysoPA(a-13:0/0:0); NAD; NADH; PA(a-13:0/a-15:0); PG(16:0/16:0); PGP(a-13:0/a-15:0); Phosphate; Pyrophosphate; Water

Description
Cardiolipin (CL) is an important component of the inner mitochondrial membrane where it constitutes about 20% of the total lipid composition. It is essential for the optimal function of numerous enzymes that are involved in mitochondrial energy metabolism (Wikipedia). Cardiolipin biosynthesis occurs mainly in the mitochondria, but there also exists an alternative synthesis route for CDP-diacylglycerol that takes place in the endoplasmic reticulum. This second route may supplement this pathway. All membrane-localized enzymes are coloured dark green in the image. First, dihydroxyacetone phosphate (or glycerone phosphate) from glycolysis is used by the cytosolic enzyme glycerol-3-phosphate dehydrogenase [NAD(+)] to synthesize sn-glycerol 3-phosphate. Second, the mitochondrial outer membrane enzyme glycerol-3-phosphate acyltransferase esterifies an acyl-group to the sn-1 position of sn-glycerol 3-phosphate to form 1-acyl-sn-glycerol 3-phosphate (lysophosphatidic acid or LPA). Third, the enzyme 1-acyl-sn-glycerol-3-phosphate acyltransferase converts LPA into phosphatidic acid (PA or 1,2-diacyl-sn-glycerol 3-phosphate) by esterifying an acyl-group to the sn-2 position of the glycerol backbone. PA is then transferred to the inner mitochondrial membrane to continue cardiolipin synthesis. Fourth, magnesium-dependent phosphatidate cytidylyltransferase catalyzes the conversion of PA into CDP-diacylglycerol. Fifth, CDP-diacylglycerol--glycerol-3-phosphate 3-phosphatidyltransferase synthesizes phosphatidylglycerophosphate (PGP). Sixth, phosphatidylglycerophosphatase and protein-tyrosine phosphatase dephosphorylates PGP to form phosphatidylglycerol (PG). Last, cardiolipin synthase catalyzes the synthesis of cardiolipin by transferring a phosphatidyl group from a second CDP-diacylglycerol to PG. It requires a divalent metal cation cofactor.

References
PMID 16678169, PMID 21173190, PMID 22409430, PMID 18238778, PMID 16460752, PMID 24549054, PMID 7772607, PMID 14702039, PMID 17974005